Fatty acid elongation in [Subdoligranulum] sp. CAG:314 & CIM:MAG 76 (metagenomic species pangenome msp_0555)
Subsystem of Gut microbiome atlas model msp_0555, a genome-scale metabolic model of [Subdoligranulum] sp. CAG:314 & CIM:MAG 76 (metagenomic species pangenome msp_0555). It holds 7 reactions.
The model file names no subsystems; reactions are grouped by the subsystem or pathway that their identifiers have in BiGG, VMH, KEGG or MetaCyc, so a group may be only a fragment of its pathway.

1. Acetyl-CoA:acetyl-CoA C-acetyltransferase, EC 2.3.1.9, 2.3.1.16
   CoA + 3-Oxohexanoyl-CoA -> Acetyl-CoA + Butyryl-CoA  (cytosol)

2. (S)-3-Hydroxydodecanoyl-CoA hydro-lyase, EC 4.2.1.17, 4.2.1.74
   (S)-3-Hydroxydodecanoyl-CoA <-> H2O + (2E)-Dodecenoyl-CoA  (cytosol)

3. (S)-3-Hydroxyhexadecanoyl-CoA hydro-lyase, EC 4.2.1.17, 4.2.1.74
   (S)-3-Hydroxyhexadecanoyl-CoA <-> H2O + (2E)-Hexadecenoyl-CoA  (cytosol)

4. (S)-3-Hydroxytetradecanoyl-CoA hydro-lyase, EC 4.2.1.17, 4.2.1.74
   (S)-3-Hydroxytetradecanoyl-CoA <-> H2O + (2E)-Tetradecenoyl-CoA  (cytosol)

5. (S)-Hydroxydecanoyl-CoA hydro-lyase, EC 4.2.1.17, 4.2.1.74
   (S)-Hydroxydecanoyl-CoA <-> H2O + (2E)-Decenoyl-CoA  (cytosol)

6. (S)-Hydroxyoctanoyl-CoA hydro-lyase, EC 4.2.1.17, 4.2.1.74
   (S)-Hydroxyoctanoyl-CoA <-> H2O + (2E)-Octenoyl-CoA  (cytosol)

7. (S)-Hydroxyhexanoyl-CoA hydro-lyase, EC 4.2.1.17, 4.2.1.74
   (S)-Hydroxyhexanoyl-CoA <-> H2O + (2E)-Hexenoyl-CoA  (cytosol)